Nucleotide excision repair - Pandoraea sp. XJJ-1
KEGG pathway panx03420
Organism: Pandoraea sp. XJJ-1 (Prokaryotes > Bacteria > Betaproteobacteria > Pandoraea)
Derived from the reference map by orthology, which does not show that the pathway is active here.
Only part of this genome's gene assignments is listed here.
Class: Genetic Information Processing > Replication and repair

Genes
- ligA (OYT13_10105): DNA ligase (NAD+) [K01972; EC 6.5.1.2]
- polA (OYT13_15645): DNA polymerase I [K02335; EC 2.7.7.7]
- uvrA (OYT13_00350): excinuclease ABC subunit A [K03701]
- uvrA (OYT13_02740): excinuclease ABC subunit A [K03701]
- uvrB (OYT13_08200): excinuclease ABC subunit B [K03702]
- uvrC (OYT13_20695): excinuclease ABC subunit C [K03703]
- mfd (OYT13_13410): transcription-repair coupling factor (superfamily II helicase) [K03723; EC 5.6.2.4]
